76123.5 (emmamglass/ProbioticsAndWomensHealth): Chloroalkane and chloroalkene degradation
Organism: Hoylesella enoeca
4 reactions and 3 genes.
The model file names no subsystems; reactions are grouped by the subsystem or pathway that their identifiers have in BiGG, VMH, KEGG or MetaCyc, so a group may be only a fragment of its pathway.
Gene identifiers with a prefix, such as ddd:Dda3937_02155, appear to be sequence matches in KEGG and can belong to other species.

1. Reduced Ferredoxin:Acetylene Oxidoreductase (Atp-Hydrolysing) (rxn06926_c), EC 1.18.6.1
   Ethyne + H2O + ATP + H+ + Reducedferredoxin <-> Ethylene + ADP + Phosphate + Oxidizedferredoxin  (cytosol)
   Genes: ddd:Dda3937_02155 or mvn:Mevan_1152

2. cis-1,3-Dichloropropene chlorohydrolase (rxn03669_c), EC 3.8.1.5
   cis-1,3-Dichloropropene + H2O <-> cis-3-Chloro-2-propene-1-ol + H+ + Cl-  (cytosol)
   Genes: dia:Dtpsy_1592

3. 1,2-Dichloroethane halidohydrolase (rxn03596_c), EC 3.8.1.5
   Dutch liquid + H2O <-> 2-Chloroethanol + H+ + Cl-  (cytosol)
   Genes: dia:Dtpsy_1592

4. trans-1,3-Dichloropropene chlorohydrolase (rxn03668_c), EC 3.8.1.5
   trans-1,3-Dichloropropene + H2O <-> trans-3-Chloro-2-propene-1-ol + H+ + Cl-  (cytosol)
   Genes: dia:Dtpsy_1592

Genes: ddd:Dda3937_02155, mvn:Mevan_1152, dia:Dtpsy_1592